Pathway: Glycerophospholipid metabolism - Idiomarina sp. PL1-037
KEGG pathway idp00564
Organism: Idiomarina sp. PL1-037 (Prokaryotes > Bacteria > other Gammaproteobacteria > Idiomarina)
Genes are placed on KEGG's reference pathway by orthology. The organism may not use every step.
Class: Metabolism > Lipid metabolism

Phosphatidylethanolamine (PE) biosynthesis, PA => PS => PE (module M00093, complete in this genome):
1. Phosphatidate => CDP-diacylglycerol. CTP + Phosphatidate <=> Diphosphate + CDP-diacylglycerol (R01799, EC 2.7.7.41). Catalysed by phosphatidate cytidylyltransferase: U0358_05725.
2. CDP-diacylglycerol => Phosphatidylserine. CDP-diacylglycerol + L-Serine <=> CMP + Phosphatidylserine (R01800, EC 2.7.8.8). Catalysed by CDP-diacylglycerol---serine O-phosphatidyltransferase: pssA (U0358_03940).
3. Phosphatidylserine => Phosphatidylethanolamine. Phosphatidylserine <=> Phosphatidylethanolamine + CO2 (R02055, EC 4.1.1.65). Catalysed by phosphatidylserine decarboxylase: asd (U0358_11865).

Further reactions:
Phosphatidylcholine => 1-Acyl-sn-glycero-3-phosphocholine. Phosphatidylcholine + H2O <=> 1-Acyl-sn-glycero-3-phosphocholine + Fatty acid (R01315, EC 3.1.1.4). Catalysed by phospholipase A1/A2: U0358_12815.
Phosphatidylcholine => 2-Acyl-sn-glycero-3-phosphocholine. Phosphatidylcholine + H2O <=> 2-Acyl-sn-glycero-3-phosphocholine + Fatty acid (R01316, EC 3.1.1.32). Catalysed by phospholipase A1/A2: U0358_12815.
sn-Glycero-3-phosphocholine => sn-Glycerol 3-phosphate + Choline. sn-Glycero-3-phosphocholine + H2O <=> Choline + sn-Glycerol 3-phosphate (R01030, EC 3.1.4.46). Catalysed by glycerophosphoryl diester phosphodiesterase: glpQ (U0358_10985), U0358_11870.
sn-Glycerol 3-phosphate <=> Glycerone phosphate. sn-Glycerol 3-phosphate + NAD+ <=> Glycerone phosphate + NADH + H+ (R00842, EC 1.1.1.94). Catalysed by glycerol-3-phosphate dehydrogenase (NAD(P)+): gpsA (U0358_01330).
1-Acyl-sn-glycerol 3-phosphate => Phosphatidate. Phosphatidate + CoA <=> 1-Acyl-sn-glycerol 3-phosphate + Acyl-CoA (R02241, EC 2.3.1.51). Catalysed by 1-acyl-sn-glycerol-3-phosphate acyltransferase: U0358_10010.
sn-Glycerol 3-phosphate <=> Glycerone phosphate. sn-Glycerol 3-phosphate + NADP+ <=> Glycerone phosphate + NADPH + H+ (R00844, EC 1.1.1.94). Catalysed by glycerol-3-phosphate dehydrogenase (NAD(P)+): gpsA.
sn-Glycerol 3-phosphate => 1-Acyl-sn-glycerol 3-phosphate. sn-Glycerol 3-phosphate + Acyl-CoA <=> 1-Acyl-sn-glycerol 3-phosphate + CoA (R00851, EC 2.3.1.15). Catalysed by glycerol-3-phosphate O-acyltransferase: plsB (U0358_01465).
sn-Glycerol 3-phosphate => 1-Acyl-sn-glycerol 3-phosphate. Acyl phosphate + sn-Glycerol 3-phosphate <=> 1-Acyl-sn-glycerol 3-phosphate + Orthophosphate (R12241, EC 2.3.1.275). Catalysed by acyl phosphate:glycerol-3-phosphate acyltransferase: plsY (U0358_10095).
Phosphatidylserine => 2-Acyl-sn-glycero-3-phosphoserine. Phosphatidylserine + H2O <=> 2-Acyl-sn-glycero-3-phosphoserine + Fatty acid (R04034, EC 3.1.1.32). Catalysed by phospholipase A1/A2: U0358_12815.
Phosphatidylethanolamine => 1-Acyl-sn-glycero-3-phosphoethanolamine. Phosphatidylethanolamine + H2O <=> 1-Acyl-sn-glycero-3-phosphoethanolamine + Fatty acid (R02053, EC 3.1.1.4). Catalysed by phospholipase A1/A2: U0358_12815.
sn-Glycero-3-phosphoethanolamine => Ethanolamine + sn-Glycerol 3-phosphate. sn-Glycero-3-phosphoethanolamine + H2O <=> Ethanolamine + sn-Glycerol 3-phosphate (R01470, EC 3.1.4.46). Catalysed by glycerophosphoryl diester phosphodiesterase: glpQ, U0358_11870.
Phosphatidylethanolamine => 2-Acyl-sn-glycero-3-phosphoethanolamine. Phosphatidylethanolamine + H2O <=> 2-Acyl-sn-glycero-3-phosphoethanolamine + Fatty acid (R02054, EC 3.1.1.32). Catalysed by phospholipase A1/A2: U0358_12815.
CDP-diacylglycerol => Phosphatidylglycerophosphate. CDP-diacylglycerol + sn-Glycerol 3-phosphate <=> CMP + Phosphatidylglycerophosphate (R01801, EC 2.7.8.5). Catalysed by CDP-diacylglycerol---glycerol-3-phosphate 3-phosphatidyltransferase: pgsA (U0358_06645).
Phosphatidylglycerophosphate => Phosphatidylglycerol. Phosphatidylglycerophosphate + H2O <=> Phosphatidylglycerol + Orthophosphate (R02029, EC 3.1.3.27). Catalysed by phosphatidylglycerophosphatase A: U0358_10870.
Phosphatidylglycerol => Cardiolipin. Phosphatidylglycerol + Phosphatidylethanolamine <=> Cardiolipin + Ethanolamine (R11062, EC 2.7.8.-). Catalysed by cardiolipin synthase C: U0358_07675, U0358_08420.

Other genes on the map:
U0358_12560: alpha/beta hydrolase [K01048; EC 3.1.1.5]

Modules complete in this genome:
Phosphatidylethanolamine (PE) biosynthesis, PA => PS => PE (M00093)
